One subsystem of Lactobacillus acidophilus NCFM (Tjmoutinho/Lactobacillus), a genome-scale metabolic model of Lactobacillus acidophilus NCFM: 36 reactions and 36 genes.
The model file names no subsystems; reactions are grouped by the subsystem or pathway that their identifiers have in BiGG, VMH, KEGG or MetaCyc, so a group may be only a fragment of its pathway.

reaction | equation | compartment | EC | gene rule | PMID
ATP:CMP phosphotransferase | ATP + CMP + H+ <=> ADP + CDP | cytosol | 2.7.4.14, 2.7.4.25 | 272621_._13_._peg_._918 | -
2'-Deoxycytidine diphosphate:oxidized-thioredoxin 2'-oxidoreductase | CDP + trdrd => H2O + dCDP + trdox | cytosol | 1.17.4.1 | 272621_._13_._peg_._1669 and 272621_._13_._peg_._1670 | -
ATP:dCMP phosphotransferase | ATP + H+ + dCMP <=> ADP + dCDP | cytosol | 2.7.4.14, 2.7.4.25 | 272621_._13_._peg_._918 | -
NADPH:oxidized-thioredoxin oxidoreductase | NADPH + H+ + trdox <=> NADP + trdrd | cytosol | 1.6.4.5, 1.8.1.9 | 272621_._13_._peg_._1803 or 272621_._13_._peg_._425 or 272621_._13_._peg_._649 | -
2'-Deoxyuridine 5'-triphosphate:oxydized-thioredoxin 2'-oxidoreductase | CTP + trdrd => H2O + dCTP + trdox | cytosol | 1.17.4.2 | 272621_._13_._peg_._155 | -
2'-Deoxyuridine 5'-triphosphate:oxydized-thioredoxin 2'-oxidoreductase | UTP + trdrd => H2O + dUTP + trdox | cytosol | 1.17.4.2 | 272621_._13_._peg_._155 | -
dUTP nucleotidohydrolase | H2O + dUTP => PPi + 2 H+ + dUMP | cytosol | 3.6.1.19, 3.6.1.23 | 272621_._13_._peg_._331 | -
ATP:deoxyuridine 5'-phosphotransferase | ATP + Deoxyuridine <=> ADP + H+ + dUMP | cytosol | 2.7.1.21 | 272621_._13_._peg_._729 | -
ATP:dUMP phosphotransferase | ATP + H+ + dUMP <=> ADP + dUDP | cytosol | 2.7.4.4, 2.7.4.9 | 272621_._13_._peg_._1253 | -
5,10-Methylenetetrahydrofolate:dUMP C-methyltransferase | 5-10-Methylenetetrahydrofolate + dUMP => dTMP + Dihydrofolate | cytosol | 2.1.1.45 | 272621_._13_._peg_._859 | -
ATP:thymidine 5'-phosphotransferase | ATP + Thymidine <=> ADP + H+ + dTMP | cytosol | 2.7.1.21 | 272621_._13_._peg_._729 | -
ATP:dTMP phosphotransferase | ATP + H+ + dTMP <=> ADP + dTDP | cytosol | 2.7.4.12, 2.7.4.13, 2.7.4.9 | 272621_._13_._peg_._367 | -
2'-Deoxyuridine 5'-diphosphate:oxidized-thioredoxin 2'-oxidoreductase | UDP + trdrd => H2O + dUDP + trdox | cytosol | 1.17.4.1 | 272621_._13_._peg_._1669 and 272621_._13_._peg_._1670 | -
dCMP aminohydrolase | H2O + H+ + dCMP => NH3 + dUMP | cytosol | 3.5.4.12 | 272621_._13_._peg_._200 | -
Orotidine-5'-phosphate:diphosphate phospho-alpha-D-ribosyl-transferase | PRPP + Orotate => PPi + H+ + Orotidylic acid | cytosol | 2.4.2.10 | 272621_._13_._peg_._1312 or 272621_._13_._peg_._1477 | -
orotidine-5'-phosphate carboxy-lyase (UMP-forming) | H+ + Orotidylic acid => CO2 + UMP | cytosol | 4.1.1.23 | 272621_._13_._peg_._1311 | -
GTP:uridine 5'-phosphotransferase | GTP + Uridine <=> GDP + H+ + UMP | cytosol | 2.7.1.48 | 272621_._13_._peg_._552 | -
ATP:UMP phosphotransferase | ATP + H+ + UMP <=> ADP + UDP | cytosol | 2.7.4.14, 2.7.4.22, 2.7.4.4 | 272621_._13_._peg_._298 or 272621_._13_._peg_._1253 | -
ATP:uridine 5'-phosphotransferase | ATP + Uridine <=> ADP + H+ + UMP | cytosol | 2.7.1.48 | 272621_._13_._peg_._552 | -
ITP:uridine 5'-phosphotransferase | ITP + Uridine <=> H+ + IDP + UMP | cytosol | 2.7.1.48 | 272621_._13_._peg_._552 | -
ITP:cytidine 5'-phosphotransferase | ITP + Cytidine <=> CMP + H+ + IDP | cytosol | 2.7.1.48 | 272621_._13_._peg_._918 | -
(S)-Dihydroorotate amidohydrolase | H2O + S-Dihydroorotate <=> H+ + N-Carbamoyl-L-aspartate | cytosol | 3.5.2.3 | 272621_._13_._peg_._1307 | -
GTP:cytidine 5'-phosphotransferase | GTP + Cytidine <=> GDP + CMP + H+ | cytosol | 2.7.1.-, 2.7.1.48 | 272621_._13_._peg_._552 | -
2',3'-Cyclic CMP 3'-nucleotidohydrolase | H2O + 2',3'-Cyclic CMP => H+ + 3'-CMP | cytosol | 3.1.4.16 | 272621_._13_._peg_._905 | -
2',3'-Cyclic UMP 3'-nucleotidohydrolase | H2O + 2',3'-Cyclic UMP => H+ + 3'-UMP | cytosol | 3.1.4.16 | 272621_._13_._peg_._905 | -
UTP:L-glutamine amido-ligase (ADP-forming) | H2O + ATP + L-Glutamine + UTP => ADP + Phosphate + L-Glutamate + CTP + 2 H+ | cytosol | 6.3.4.2 | 272621_._13_._peg_._223 | -
UTP:ammonia ligase(ADP-forming) | ATP + NH3 + UTP <=> ADP + Phosphate + CTP + 2 H+ | cytosol | 6.3.4.2 | 272621_._13_._peg_._223 | -
hydrogen-carbonate:L-glutamine amido-ligase (ADP-forming, carbamate-phosphorylating) | H2O + 2 ATP + L-Glutamine + H2CO3 => 2 ADP + Phosphate + L-Glutamate + 2 H+ + Carbamoylphosphate | cytosol | 6.3.5.5 | (272621_._13_._peg_._1090 or 272621_._13_._peg_._1305) and (272621_._13_._peg_._1091 or 272621_._13_._peg_._1306) | -
Carbamoyl-phosphate:L-aspartate carbamoyltransferase | L-Aspartate + Carbamoylphosphate => Phosphate + H+ + N-Carbamoyl-L-aspartate | cytosol | 2.1.3.2 | 272621_._13_._peg_._1308 | -
ATP:cytidine 5'-phosphotransferase | ATP + Cytidine <=> ADP + CMP + H+ | cytosol | 2.7.1.-, 2.7.1.213, 2.7.1.48 | 272621_._13_._peg_._552 | -
UTP:cytidine 5'-phosphotransferase | UTP + Cytidine <=> UDP + CMP + H+ | cytosol | 2.7.1.48 | 272621_._13_._peg_._552 | -
Deoxycytidine aminohydrolase | H2O + H+ + Deoxycytidine => NH3 + Deoxyuridine | cytosol | 3.5.4.14, 3.5.4.5 | 272621_._13_._peg_._1260 | -
Cytidine aminohydrolase | H2O + H+ + Cytidine => NH3 + Uridine | cytosol | 3.5.4.5 | 272621_._13_._peg_._1260 | -
Uridine:phosphate alpha-D-ribosyltransferase | Phosphate + Uridine <=> Uracil + Ribose 1-phosphate | cytosol | 2.4.2.2, 2.4.2.3 | 272621_._13_._peg_._1014 or 272621_._13_._peg_._1016 or 272621_._13_._peg_._1017 | -
uracil hydro-lyase (adding D-ribose 5-phosphate;pseudouridine-5'-phosphate-forming) | Uracil + ribose-5-phosphate => H2O + Pseudouridine 5'-phosphate | cytosol | 3.2.-.-, 4.2.1.70 | 272621_._13_._peg_._1092 and 272621_._13_._peg_._754 and 272621_._13_._peg_._915 | -
UMP:diphosphate phospho-alpha-D-ribosyltransferase | Uracil + PRPP => PPi + H+ + UMP | cytosol | 2.4.2.9 | (272621_._13_._peg_._1309 or 272621_._13_._peg_._538) and 272621_._13_._peg_._733 | -

Subsystem: Pyrimidine metabolism